TBhypo680 (joshamilton/Hamilton_acI_2017): Carotenoid biosynthesis
Organism: an organism or community that the file does not name
3 reactions and 1 gene.
The model file names no subsystems; reactions are grouped by the subsystem or pathway that their identifiers have in BiGG, VMH, KEGG or MetaCyc, so a group may be only a fragment of its pathway.

reaction | equation | compartment | EC | gene rule | PMID
rxn01489_c: Geranylgeranyl-diphosphate:geranylgeranyl-diphosphate | 2 Geranylgeranyl diphosphate → Prephytoene diphosphate | cytosol | 2.5.1.32, 2.5.1.99 | TBhypo680_CDS_1740 | -
rxn05031_c: prephytoene diphosphate:geranylgeranyl-diphosphate | Prephytoene diphosphate → Phytoene | cytosol | 2.5.1.32 | TBhypo680_CDS_1740 | -
rxn02945_c: prephytoene diphosphate:geranylgeranyl-diphosphate | Prephytoene diphosphate → 15-cis-Phytoene | cytosol | 2.5.1.32 | TBhypo680_CDS_1740 | -